# Degradation of aromatic compounds - Streptococcus iniae SF1
KEGG pathway sik01220
Organism: Streptococcus iniae SF1 (Prokaryotes > Bacteria > Bacilli > Streptococcus)
The steps and any description are KEGG's general ones. This genome's genes are matched to them by orthology.
Class: Pathway map

Reactions:
  2-Hydroxymuconate <=> gamma-Oxalocrotonate (R03966, EC 5.3.2.6). Catalysed by 4-oxalocrotonate tautomerase: K710_1083.
  Acetaldehyde => Acetyl-CoA. Acetaldehyde + CoA + NAD+ <=> Acetyl-CoA + NADH + H+ (R00228, EC 1.2.1.10). Catalysed by acetaldehyde dehydrogenase / alcohol dehydrogenase: K710_0073, K710_0228.
  2-Hydroxy-5-methyl-cis,cis-muconate <=> 2-Oxo-5-methyl-cis-muconate (R05389, EC 5.3.2.6). Catalysed by 4-oxalocrotonate tautomerase: K710_1083.
  1-Hydroxymethylnaphthalene => 1-Naphthaldehyde. 1-Hydroxymethylnaphthalene + NAD+ <=> 1-Naphthaldehyde + NADH + H+ (R06917, EC 1.1.1.1). Catalysed by acetaldehyde dehydrogenase / alcohol dehydrogenase: K710_0073, K710_0228; alcohol dehydrogenase, propanol-preferring: K710_0123.
  (2-Naphthyl)methanol => 2-Naphthaldehyde. (2-Naphthyl)methanol + NAD+ <=> 2-Naphthaldehyde + NADH + H+ (R06927, EC 1.1.1.1). Catalysed by acetaldehyde dehydrogenase / alcohol dehydrogenase: K710_0073, K710_0228; alcohol dehydrogenase, propanol-preferring: K710_0123.
